Cardiolipin Biosynthesis CL(12:0/17:0/i-18:0/23:0) (SMP0191035, PW192727)

Organism: Homo sapiens
Category: Metabolite Pathway / Metabolic

Description
Cardiolipin (CL) is an important component of the inner mitochondrial membrane where it constitutes about 20% of the total lipid composition. It is essential for the optimal function of numerous enzymes that are involved in mitochondrial energy metabolism (Wikipedia). Cardiolipin biosynthesis occurs mainly in the mitochondria, but there also exists an alternative synthesis route for CDP-diacylglycerol that takes place in the endoplasmic reticulum. This second route may supplement this pathway. All membrane-localized enzymes are coloured dark green in the image. First, dihydroxyacetone phosphate (or glycerone phosphate) from glycolysis is used by the cytosolic enzyme glycerol-3-phosphate dehydrogenase [NAD(+)] to synthesize sn-glycerol 3-phosphate. Second, the mitochondrial outer membrane enzyme glycerol-3-phosphate acyltransferase esterifies an acyl-group to the sn-1 position of sn-glycerol 3-phosphate to form 1-acyl-sn-glycerol 3-phosphate (lysophosphatidic acid or LPA). Third, the enzyme 1-acyl-sn-glycerol-3-phosphate acyltransferase converts LPA into phosphatidic acid (PA or 1,2-diacyl-sn-glycerol 3-phosphate) by esterifying an acyl-group to the sn-2 position of the glycerol backbone. PA is then transferred to the inner mitochondrial membrane to continue cardiolipin synthesis. Fourth, magnesium-dependent phosphatidate cytidylyltransferase catalyzes the conversion of PA into CDP-diacylglycerol. Fifth, CDP-diacylglycerol--glycerol-3-phosphate 3-phosphatidyltransferase synthesizes phosphatidylglycerophosphate (PGP). Sixth, phosphatidylglycerophosphatase and protein-tyrosine phosphatase dephosphorylates PGP to form phosphatidylglycerol (PG). Last, cardiolipin synthase catalyzes the synthesis of cardiolipin by transferring a phosphatidyl group from a second CDP-diacylglycerol to PG. It requires a divalent metal cation cofactor.

References
PMID 16678169, PMID 21173190, PMID 22409430, PMID 18238778, PMID 24549054, PMID 7772607, PMID 14702039, PMID 17974005